Pyrimidine metabolism in Paludibacter propionicigenes WB4
Subsystem of KBase model GCF_000183135.1, a genome-scale metabolic model of Paludibacter propionicigenes WB4. It holds 41 reactions and 31 genes.
The model file names no subsystems; reactions are grouped by the subsystem or pathway that their identifiers have in BiGG, VMH, KEGG or MetaCyc, so a group may be only a fragment of its pathway.

reaction | equation | compartment | EC | gene rule | PMID
ATP:CMP phosphotransferase | ATP + CMP + H+ <-> ADP + CDP | cytosol | 2.7.4.14, 2.7.4.25 | PALPR_RS13915 and PALPR_RS04170 | -
ATP:CDP phosphotransferase | ATP + CDP <-> ADP + CTP | cytosol | 2.7.4.6 | PALPR_RS11935 | -
UTP:ammonia ligase(ADP-forming) | ATP + NH3 + UTP <-> ADP + Phosphate + CTP + 2 H+ | cytosol | 6.3.4.2 | PALPR_RS14370 | -
2'-Deoxyuridine 5'-triphosphate:oxydized-thioredoxin 2'-oxidoreductase | CTP + trdrd -> H2O + dCTP + trdox | cytosol | 1.17.4.2 | - | -
ATP:dCDP phosphotransferase | ATP + dCDP <-> ADP + dCTP | cytosol | 2.7.4.6 | PALPR_RS11935 | -
NADPH:oxidized-thioredoxin oxidoreductase | NADPH + H+ + trdox <-> NADP + trdrd | cytosol | 1.6.4.5, 1.8.1.9 | PALPR_RS01045 and PALPR_RS04290 | -
ATP:dCMP phosphotransferase | ATP + H+ + dCMP <-> ADP + dCDP | cytosol | 2.7.4.14, 2.7.4.25 | PALPR_RS13915 and PALPR_RS04170 | -
2'-Deoxycytidine 5'-monophosphate phosphohydrolase | H2O + dCMP -> Phosphate + Deoxycytidine | cytosol | 3.1.3.-, 3.1.3.5 | PALPR_RS09210 and PALPR_RS09205 | -
Deoxycytidine aminohydrolase | H2O + H+ + Deoxycytidine -> NH3 + Deoxyuridine | cytosol | 3.5.4.14, 3.5.4.5 | PALPR_RS04885 | -
ATP:deoxyuridine 5'-phosphotransferase | ATP + Deoxyuridine <-> ADP + H+ + dUMP | cytosol | 2.7.1.21 | PALPR_RS11745 | -
2'-Deoxyuridine 5'-monophosphate phosphohydrolase | H2O + dUMP -> Phosphate + Deoxyuridine | cytosol | 3.1.3.5 | (PALPR_RS09210 and PALPR_RS09205) or PALPR_RS15055 | -
deoxyuridine:orthophosphate 2-deoxy-D-ribosyltransferase | Phosphate + Deoxyuridine <-> Uracil + deoxyribose-1-phosphate | cytosol | 2.4.2.1, 2.4.2.23, 2.4.2.3 | PALPR_RS10935 and PALPR_RS02100 | -
uracil hydro-lyase (adding D-ribose 5-phosphate;pseudouridine-5'-phosphate-forming) | Uracil + ribose-5-phosphate -> H2O + Pseudouridine 5'-phosphate | cytosol | 3.2.-.-, 4.2.1.70 | (PALPR_RS06190 and PALPR_RS14465) or (PALPR_RS10390 and PALPR_RS01360) | -
UMP:diphosphate phospho-alpha-D-ribosyltransferase | Uracil + PRPP -> PPi + H+ + UMP | cytosol | 2.4.2.9 | PALPR_RS10280 | -
Uridine 5'-monophosphate phosphohydrolase | H2O + UMP -> Phosphate + Uridine | cytosol | 3.1.3.5 | PALPR_RS09210 and PALPR_RS09205 | -
GTP:uridine 5'-phosphotransferase | GTP + Uridine <-> GDP + H+ + UMP | cytosol | 2.7.1.48 | PALPR_RS05980 and PALPR_RS10890 | -
ATP:uridine 5'-phosphotransferase | ATP + Uridine <-> ADP + H+ + UMP | cytosol | 2.7.1.48 | PALPR_RS05980 and PALPR_RS10890 | -
ITP:uridine 5'-phosphotransferase | ITP + Uridine <-> H+ + IDP + UMP | cytosol | 2.7.1.48 | PALPR_RS05980 and PALPR_RS10890 | -
ITP:cytidine 5'-phosphotransferase | ITP + Cytidine <-> CMP + H+ + IDP | cytosol | 2.7.1.48 | PALPR_RS04170 and PALPR_RS13915 | -
Cytidine aminohydrolase | H2O + H+ + Cytidine <-> NH3 + Uridine | cytosol | 3.5.4.5 | PALPR_RS04885 | -
5,10-Methylenetetrahydrofolate:dUMP C-methyltransferase | 5-10-Methylenetetrahydrofolate + dUMP -> dTMP + Dihydrofolate | cytosol | 2.1.1.45 | PALPR_RS04250 | -
Thymidylate 5'-phosphohydrolase | H2O + dTMP -> Phosphate + Thymidine | cytosol | 3.1.3.35, 3.1.3.5 | PALPR_RS09210 and PALPR_RS09205 | -
ATP:thymidine 5'-phosphotransferase | ATP + Thymidine <-> ADP + H+ + dTMP | cytosol | 2.7.1.21 | PALPR_RS11745 | -
ATP:dTMP phosphotransferase | ATP + H+ + dTMP <-> ADP + dTDP | cytosol | 2.7.4.12, 2.7.4.13, 2.7.4.9 | PALPR_RS03070 | -
ATP:dTDP phosphotransferase | ATP + dTDP <-> ADP + TTP | cytosol | 2.7.4.6 | PALPR_RS11935 | -
dCMP aminohydrolase | H2O + H+ + dCMP -> NH3 + dUMP | cytosol | 3.5.4.12 | PALPR_RS14965 | -
Orotidine-5'-phosphate:diphosphate phospho-alpha-D-ribosyl-transferase | PRPP + Orotate -> PPi + H+ + Orotidylic acid | cytosol | 2.4.2.10 | PALPR_RS09565 | -
orotidine-5'-phosphate carboxy-lyase (UMP-forming) | H+ + Orotidylic acid -> CO2 + UMP | cytosol | 4.1.1.23 | PALPR_RS03830 | -
(S)-Dihydroorotate amidohydrolase | H2O + S-Dihydroorotate <-> H+ + N-Carbamoyl-L-aspartate | cytosol | 3.5.2.3 | PALPR_RS04605 | -
2',3'-Cyclic CMP 3'-nucleotidohydrolase | H2O + 2',3'-Cyclic CMP -> H+ + 3'-CMP | cytosol | 3.1.4.16 | PALPR_RS13350 | -
Cytidine-5'-monophosphate phosphohydrolase | H2O + CMP -> Phosphate + Cytidine | cytosol | 3.1.3.5, 3.1.3.91 | PALPR_RS09210 and PALPR_RS09205 | -
GTP:cytidine 5'-phosphotransferase | GTP + Cytidine <-> GDP + CMP + H+ | cytosol | 2.7.1.-, 2.7.1.48 | PALPR_RS10890 and PALPR_RS05980 | -
ATP:cytidine 5'-phosphotransferase | ATP + Cytidine <-> ADP + CMP + H+ | cytosol | 2.7.1.-, 2.7.1.213, 2.7.1.48 | PALPR_RS05980 and PALPR_RS10890 | -
UTP:cytidine 5'-phosphotransferase | UTP + Cytidine <-> UDP + CMP + H+ | cytosol | 2.7.1.48 | PALPR_RS10890 and PALPR_RS05980 | -
2',3'-Cyclic UMP 3'-nucleotidohydrolase | H2O + 2',3'-Cyclic UMP -> H+ + 3'-UMP | cytosol | 3.1.4.16 | PALPR_RS13350 | -
ATP:dUDP phosphotransferase | ATP + dUDP <-> ADP + dUTP | cytosol | 2.7.4.6 | PALPR_RS11935 | -
dUTP nucleotidohydrolase | H2O + dUTP -> PPi + 2 H+ + dUMP | cytosol | 3.6.1.19, 3.6.1.23 | PALPR_RS10130 | -
hydrogen-carbonate:L-glutamine amido-ligase (ADP-forming, carbamate-phosphorylating) | H2O + 2 ATP + L-Glutamine + H2CO3 -> 2 ADP + Phosphate + L-Glutamate + 2 H+ + Carbamoylphosphate | cytosol | 6.3.5.5 | PALPR_RS02535 and PALPR_RS04710 | -
Carbamoyl-phosphate:L-aspartate carbamoyltransferase | L-Aspartate + Carbamoylphosphate -> Phosphate + H+ + N-Carbamoyl-L-aspartate | cytosol | 2.1.3.2 | PALPR_RS02385 | -
ATP:UDP phosphotransferase | ATP + UDP <-> ADP + UTP | cytosol | 2.7.4.6 | PALPR_RS11935 | -
UTP:L-glutamine amido-ligase (ADP-forming) | H2O + ATP + L-Glutamine + UTP -> ADP + Phosphate + L-Glutamate + CTP + 2 H+ | cytosol | 6.3.4.2 | PALPR_RS14370 | -